28132.5 (emmamglass/PATHGENN): fatty acid beta-oxidation II (peroxisome)
Organism: Prevotella melaninogenica
3 reactions and 2 genes.
The model file names no subsystems; reactions are grouped by the subsystem or pathway that their identifiers have in BiGG, VMH, KEGG or MetaCyc, so a group may be only a fragment of its pathway.
The model names genes by KEGG entries, such as ctc:CTC_01387. These are probably homologs, not this organism's own genes.

1. Acyl-Coa Oxidase, EC 1.3.3.6
   Hexanoyl-CoA + O2 => (2E)-Hexenoyl-CoA + H2O2  (cytosol)
   Genes: ctc:CTC_01387 or lkm:EFP84_03675

2. Acyl-Coa Oxidase, EC 1.3.3.6
   Myristoyl-CoA + O2 => (2E)-Tetradecenoyl-CoA + H2O2  (cytosol)
   Genes: lkm:EFP84_03675

3. Acyl-Coa Oxidase, EC 1.3.3.6
   O2 + Palmitoyl-CoA => (2E)-Hexadecenoyl-CoA + H2O2  (cytosol)
   Genes: lkm:EFP84_03675

Genes: ctc:CTC_01387, lkm:EFP84_03675